A KEGG organism pathway
Organism: Phreatobacter aquaticus (Prokaryotes > Bacteria > Alphaproteobacteria > Phreatobacter)
Projected from a reference pathway through KEGG orthologs, so not all of it need apply to this organism.
Only part of this genome's gene assignments is listed here.

Reaction sequence 1 (genes listed for only part of it):
1. Sulfate => Adenylyl sulfate. ATP + Sulfate <=> Diphosphate + Adenylyl sulfate (R00529, EC 2.7.7.4). Catalysed by bifunctional enzyme CysN/CysC: cysC (E8L99_21585); sulfate adenylyltransferase subunit 2: cysD (E8L99_21580).
2. Adenylyl sulfate => 3'-Phosphoadenylyl sulfate. ATP + Adenylyl sulfate <=> ADP + 3'-Phosphoadenylyl sulfate (R00509, EC 2.7.1.25). Catalysed by bifunctional enzyme CysN/CysC: cysC.
3. 3'-Phosphoadenylyl sulfate => Sulfite. Reaction R02021.
4. Sulfite => Hydrogen sulfide. Hydrogen sulfide + 3 NADP+ + 3 H2O <=> Sulfite + 3 NADPH + 3 H+ (R00858, EC 1.8.1.2). Catalysed by sulfite reductase (NADPH) flavoprotein alpha-component: E8L99_16365, E8L99_17380; sulfite reductase (NADPH) hemoprotein beta-component: E8L99_06440.

Further reactions:
- Thiosulfate => Sulfate. Thiosulfate + 5 H2O + 8 Ferricytochrome c <=> 2 Sulfate + 8 Ferrocytochrome c + 10 H+ (R10151). Catalysed by L-cysteine S-thiosulfotransferase: soxA (E8L99_17550); L-cysteine S-thiosulfotransferase: soxX (E8L99_17535); sulfur-oxidizing protein SoxZ: soxZ (E8L99_17545).
- Hydrogen sulfide => Sulfur. Hydrogen sulfide + 2 Ferricytochrome c <=> Sulfur + 2 Ferrocytochrome c + 2 H+ (R09499, EC 1.8.2.3). Catalysed by sulfide dehydrogenase [flavocytochrome c] flavoprotein chain: E8L99_17530; cytochrome subunit of sulfide dehydrogenase: E8L99_17525.
- Hydrogen sulfide => L-Cysteine. O-Acetyl-L-serine + Hydrogen sulfide <=> L-Cysteine + Acetate (R00897, EC 2.5.1.47). Catalysed by cysteine synthase: E8L99_09450, E8L99_16450, cysK (E8L99_22555).

This pathway is Sulfur cycle - Phreatobacter aquaticus.
KEGG pathway paqt01320
Class: Pathway map

Sulfur is one of the six most common chemical elements CHNOPS that constitute living organisms. This map shows a biogeochemical cycle of sulfur compounds and how different microorganisms are responsible for chemical transformations under different environments including atmospheric, hydrospheric and lithospheric environments. Details of chemical reactions and responsible enzymes are shown in map00920 for Sulfur metabolism. Here chemical transformations are represented by KEGG modules, including sulfur reduction from elemental sulfur to hydrogen sulfide by sulfur-reducing bacteria and archaea, sulfide oxidation from hydrogen sulfide to elemental sulfur by sulfur-oxidizing phototrophs, sulfur oxidataion from thiosulfate to sulfate by sulfur-oxidizing chemotrophs, dissimilatory sulfate reduction by sulfate-reducing bacteria and archaea, and assimilatory sulfate reduction by both prokaryotes and eukaryotes excluding animals.

Modules complete in this genome:
- Cysteine biosynthesis, serine => cysteine (M00021)
- Sulfide oxidation, sulfide => sulfur (M00985)
